Transport, Inner Membrane in an organism or community that the file does not name (part 1 of 2)
Subsystem of task4_part1 (Omid-SH/COBRA-toolbox), a genome-scale metabolic model of an organism or community that the file does not name. It holds 299 reactions.
The model file names no subsystems; reactions are grouped by the subsystem or pathway that their identifiers have in BiGG, VMH, KEGG or MetaCyc, so a group may be only a fragment of its pathway.

1. 1,2 diacylglycerol transport via flipping (periplasm to cytoplasm, n-C12:0)
   1,2-Diacyl-sn-glycerol (didodecanoyl, n-C12:0) [periplasm] → 1,2-Diacyl-sn-glycerol (didodecanoyl, n-C12:0) [cytosol]

2. 1,2 diacylglycerol transport via flipping (periplasm to cytoplasm, n-C14:0)
   1,2-Diacyl-sn-glycerol (ditetradecanoyl, n-C14:0) [periplasm] → 1,2-Diacyl-sn-glycerol (ditetradecanoyl, n-C14:0) [cytosol]

3. 1,2 diacylglycerol transport via flipping (periplasm to cytoplasm, n-C14:1)
   1,2-Diacyl-sn-glycerol (ditetradec-7-enoyl, n-C14:1) [periplasm] → 1,2-Diacyl-sn-glycerol (ditetradec-7-enoyl, n-C14:1) [cytosol]

4. 1,2 diacylglycerol transport via flipping (periplasm to cytoplasm, n-C16:0)
   1,2-Diacyl-sn-glycerol (dihexadecanoyl, n-C16:0) [periplasm] → 1,2-Diacyl-sn-glycerol (dihexadecanoyl, n-C16:0) [cytosol]

5. 1,2 diacylglycerol transport via flipping (periplasm to cytoplasm, n-C16:1)
   1,2-Diacyl-sn-glycerol (dihexadec-9-enoyl, n-C16:1) [periplasm] → 1,2-Diacyl-sn-glycerol (dihexadec-9-enoyl, n-C16:1) [cytosol]

6. 1,2 diacylglycerol transport via flipping (periplasm to cytoplasm, n-C18:0)
   1,2-Diacyl-sn-glycerol (dioctadecanoyl, n-C18:0) [periplasm] → 1,2-Diacyl-sn-glycerol (dioctadecanoyl, n-C18:0) [cytosol]

7. 1,2 diacylglycerol transport via flipping (periplasm to cytoplasm, n-C18:1)
   1,2-Diacyl-sn-glycerol (dioctadec-11-enoyl, n-C18:1) [periplasm] → 1,2-Diacyl-sn-glycerol (dioctadec-11-enoyl, n-C18:1) [cytosol]

8. (R)-Propane-1,2-diol facilitated transport (periplasm)
   (R)-Propane-1,2-diol [periplasm] ⇌ (R)-Propane-1,2-diol [cytosol]

9. (S)-Propane-1,2-diol facilitated transport (periplasm)
   (S)-Propane-1,2-diol [periplasm] ⇌ (S)-Propane-1,2-diol [cytosol]

10. 1,4-alpha-D-glucan transport via ABC system (periplasm)
   1,4-alpha-D-glucan [periplasm] + ATP C10H12N5O13P3 [cytosol] + H2O [cytosol] → 1,4-alpha-D-glucan [cytosol] + ADP C10H12N5O10P2 [cytosol] + H+ [cytosol] + Phosphate [cytosol] Closed in the default model.

11. 2,3-diaminopropionate transport in via proton symport
   2,3-diaminopropionate [periplasm] + H+ [periplasm] → 2,3-diaminopropionate [cytosol] + H+ [cytosol]

12. 2-Acyl-sn-glycero-3-phosphatidate (n-C12:0) transporter via facilitated diffusion (periplasm)
   2-dodecanoyl-sn-glycerol 3-phosphate [periplasm] → 2-dodecanoyl-sn-glycerol 3-phosphate [cytosol]

13. 2-Acyl-sn-glycero-3-phosphatidate (n-C14:0) transporter via facilitated diffusion (periplasm)
   2-tetradecanoyl-sn-glycerol 3-phosphate [periplasm] → 2-tetradecanoyl-sn-glycerol 3-phosphate [cytosol]

14. 2-Acyl-sn-glycero-3-phosphatidate (n-C14:1) transporter via facilitated diffusion (periplasm)
   2-tetradec-7-enoyl-sn-glycerol 3-phosphate [periplasm] → 2-tetradec-7-enoyl-sn-glycerol 3-phosphate [cytosol]

15. 2-Acyl-sn-glycero-3-phosphatidate (n-C16:0) transporter via facilitated diffusion (periplasm)
   2-hexadecanoyl-sn-glycerol 3-phosphate [periplasm] → 2-hexadecanoyl-sn-glycerol 3-phosphate [cytosol]

16. 2-Acyl-sn-glycero-3-phosphatidate (n-C16:1) transporter via facilitated diffusion (periplasm)
   2-hexadec-9-enoyl-sn-glycerol 3-phosphate [periplasm] → 2-hexadec-9-enoyl-sn-glycerol 3-phosphate [cytosol]

17. 2-Acyl-sn-glycero-3-phosphatidate (n-C18:0) transporter via facilitated diffusion (periplasm)
   2-octadecanoyl-sn-glycerol 3-phosphate [periplasm] → 2-octadecanoyl-sn-glycerol 3-phosphate [cytosol]

18. 2-Acyl-sn-glycero-3-phosphatidate (n-C18:1) transporter via facilitated diffusion (periplasm)
   2-octadec-11-enoyl-sn-glycerol 3-phosphate [periplasm] → 2-octadec-11-enoyl-sn-glycerol 3-phosphate [cytosol]

19. 2-Acyl-sn-glycero-3-phosphoethanolamine (n-C12:0) transporter via facilitated diffusion (periplasm)
   2-Acyl-sn-glycero-3-phosphoethanolamine (n-C12:0) [periplasm] → 2-Acyl-sn-glycero-3-phosphoethanolamine (n-C12:0) [cytosol]

20. 2-Acyl-sn-glycero-3-phosphoethanolamine (n-C14:0) transporter via facilitated diffusion (periplasm)
   2-Acyl-sn-glycero-3-phosphoethanolamine (n-C14:0) [periplasm] → 2-Acyl-sn-glycero-3-phosphoethanolamine (n-C14:0) [cytosol]

21. 2-Acyl-sn-glycero-3-phosphoethanolamine (n-C14:1) transporter via facilitated diffusion (periplasm)
   2-Acyl-sn-glycero-3-phosphoethanolamine (n-C14:1) [periplasm] → 2-Acyl-sn-glycero-3-phosphoethanolamine (n-C14:1) [cytosol]

22. 2-Acyl-sn-glycero-3-phosphoethanolamine (n-C16:0) transporter via facilitated diffusion (periplasm)
   2-Acyl-sn-glycero-3-phosphoethanolamine (n-C16:0) [periplasm] → 2-Acyl-sn-glycero-3-phosphoethanolamine (n-C16:0) [cytosol]

23. 2-Acyl-sn-glycero-3-phosphoethanolamine (n-C16:1) transporter via facilitated diffusion (periplasm)
   2-Acyl-sn-glycero-3-phosphoethanolamine (n-C16:1) [periplasm] → 2-Acyl-sn-glycero-3-phosphoethanolamine (n-C16:1) [cytosol]

24. 2-Acyl-sn-glycero-3-phosphoethanolamine (n-C18:0) transporter via facilitated diffusion (periplasm)
   2-Acyl-sn-glycero-3-phosphoethanolamine (n-C18:0) [periplasm] → 2-Acyl-sn-glycero-3-phosphoethanolamine (n-C18:0) [cytosol]

25. 2-Acyl-sn-glycero-3-phosphoethanolamine (n-C18:1) transporter via facilitated diffusion (periplasm)
   2-Acyl-sn-glycero-3-phosphoethanolamine (n-C18:1) [periplasm] → 2-Acyl-sn-glycero-3-phosphoethanolamine (n-C18:1) [cytosol]

26. 2-Acyl-sn-glycero-3-phosphoglycerol (n-C12:0) transporter via facilitated diffusion (periplasm)
   2-Acyl-sn-glycero-3-phosphoglycerol (n-C12:0) [periplasm] → 2-Acyl-sn-glycero-3-phosphoglycerol (n-C12:0) [cytosol]

27. 2-Acyl-sn-glycero-3-phosphoglycerol (n-C14:0) transporter via facilitated diffusion (periplasm)
   2-Acyl-sn-glycero-3-phosphoglycerol (n-C14:0) [periplasm] → 2-Acyl-sn-glycero-3-phosphoglycerol (n-C14:0) [cytosol]

28. 2-Acyl-sn-glycero-3-phosphoglycerol (n-C14:1) transporter via facilitated diffusion (periplasm)
   2-Acyl-sn-glycero-3-phosphoglycerol (n-C14:1) [periplasm] → 2-Acyl-sn-glycero-3-phosphoglycerol (n-C14:1) [cytosol]

29. 2-Acyl-sn-glycero-3-phosphoglycerol (n-C16:0) transporter via facilitated diffusion (periplasm)
   2-Acyl-sn-glycero-3-phosphoglycerol (n-C16:0) [periplasm] → 2-Acyl-sn-glycero-3-phosphoglycerol (n-C16:0) [cytosol]

30. 2-Acyl-sn-glycero-3-phosphoglycerol (n-C16:1) transporter via facilitated diffusion (periplasm)
   2-Acyl-sn-glycero-3-phosphoglycerol (n-C16:1) [periplasm] → 2-Acyl-sn-glycero-3-phosphoglycerol (n-C16:1) [cytosol]

31. 2-Acyl-sn-glycero-3-phosphoglycerol (n-C18:0) transporter via facilitated diffusion (periplasm)
   2-Acyl-sn-glycero-3-phosphoglycerol (n-C18:0) [periplasm] → 2-Acyl-sn-glycero-3-phosphoglycerol (n-C18:0) [cytosol]

32. 2-Acyl-sn-glycero-3-phosphoglycerol (n-C18:1) transporter via facilitated diffusion (periplasm)
   2-Acyl-sn-glycero-3-phosphoglycerol (n-C18:1) [periplasm] → 2-Acyl-sn-glycero-3-phosphoglycerol (n-C18:1) [cytosol]

33. 5-Dehydro-D-gluconate transport via proton symport, reversible (periplasm)
   5-Dehydro-D-gluconate [periplasm] + H+ [periplasm] ⇌ 5-Dehydro-D-gluconate [cytosol] + H+ [cytosol]

34. Acetoacetate transport via proton symport  (periplasm)
   Acetoacetate [periplasm] + H+ [periplasm] ⇌ Acetoacetate [cytosol] + H+ [cytosol]

35. Acetaldehyde reversible transport (periplasm)
   Acetaldehyde [periplasm] ⇌ Acetaldehyde [cytosol]

36. N-Acetyl-D-glucosamine transport via PEP:Pyr PTS  (periplasm)
   Phosphoenolpyruvate [cytosol] + N-Acetyl-D-glucosamine [periplasm] → Pyruvate [cytosol] + N-Acetyl-D-glucosamine 6-phosphate [cytosol]

37. Pyruvate reversible transport via proton symport (periplasm)
   Pyruvate [periplasm] + H+ [periplasm] ⇌ H+ [cytosol] + Pyruvate [cytosol]

38. N-acetyl-D-mannosamine transport via PTS  (periplasm)
   N-Acetyl-D-mannosamine [periplasm] + Phosphoenolpyruvate [cytosol] → N-Acetyl-D-mannosamine 6-phosphate [cytosol] + Pyruvate [cytosol]

39. N-acetylmuramate transport via PEP:Pyr PTS (periplasm)
   N-Acetylmuramate [periplasm] + Phosphoenolpyruvate [cytosol] → N-acetylmuramate 6-phosphate [cytosol] + Pyruvate [cytosol]

40. N-acetylneuraminate proton symport (periplasm)
   N-Acetylneuraminate [periplasm] + H+ [periplasm] → N-Acetylneuraminate [cytosol] + H+ [cytosol]

41. O-Acetyl-L-serine export via facilitated transport
   O-Acetyl-L-serine [cytosol] → O-Acetyl-L-serine [periplasm]

42. Acetate reversible transport via proton symport (periplasm)
   Acetate [periplasm] + H+ [periplasm] ⇌ Acetate [cytosol] + H+ [cytosol]

43. Na+/Acetate symport (periplasm)
   Sodium [periplasm] + Acetate [periplasm] → Sodium [cytosol] + Acetate [cytosol]

44. Adenine transport via proton symport (reversible) (periplasm)
   Adenine [periplasm] + H+ [periplasm] ⇌ Adenine [cytosol] + H+ [cytosol]

45. Adenosine transport in via proton symport (periplasm)
   Adenosine [periplasm] + H+ [periplasm] → Adenosine [cytosol] + H+ [cytosol]

46. Adenosylcobalamin transport via ABC system (periplasm)
   Adenosylcobalamin [periplasm] + ATP C10H12N5O13P3 [cytosol] + H2O [cytosol] → Adenosylcobalamin [cytosol] + ADP C10H12N5O10P2 [cytosol] + H+ [cytosol] + Phosphate [cytosol]

47. 2-oxoglutarate reversible transport via symport (periplasm)
   2-Oxoglutarate [periplasm] + H+ [periplasm] ⇌ 2-Oxoglutarate [cytosol] + H+ [cytosol]

48. L-alanine transport via ABC system (periplasm)
   ala-L [periplasm] + ATP C10H12N5O13P3 [cytosol] + H2O [cytosol] → ala-L [cytosol] + ADP C10H12N5O10P2 [cytosol] + H+ [cytosol] + Phosphate [cytosol]

49. D-alanyl-D-alanine (DalaDala) transport via ABC system (periplasm)
   D-Alanyl-D-alanine [periplasm] + ATP C10H12N5O13P3 [cytosol] + H2O [cytosol] → D-Alanyl-D-alanine [cytosol] + ADP C10H12N5O10P2 [cytosol] + H+ [cytosol] + Phosphate [cytosol]

50. L-alanine transport in via proton symport (periplasm)
   ala-L [periplasm] + H+ [periplasm] → ala-L [cytosol] + H+ [cytosol]

51. L-alanine transport in via sodium symport (periplasm)
   ala-L [periplasm] + Sodium [periplasm] → ala-L [cytosol] + Sodium [cytosol]

52. D-allose transport via ABC system (periplasm)
   all-D [periplasm] + ATP C10H12N5O13P3 [cytosol] + H2O [cytosol] → all-D [cytosol] + ADP C10H12N5O10P2 [cytosol] + H+ [cytosol] + Phosphate [cytosol]

53. Allantoin transport in via proton symport (periplasm)
   Allantoin [periplasm] + H+ [periplasm] ⇌ Allantoin [cytosol] + H+ [cytosol]

54. Aerobactin transport via ABC system (periplasm)
   arbtn-fe3 [periplasm] + ATP C10H12N5O13P3 [cytosol] + H2O [cytosol] → arbtn-fe3 [cytosol] + ADP C10H12N5O10P2 [cytosol] + H+ [cytosol] + Phosphate [cytosol]

55. L-ascorbate transport via PEP:Pyr PTS (periplasm)
   ascb-L [periplasm] + Phosphoenolpyruvate [cytosol] → L-ascorbate-6-phosphate [cytosol] + Pyruvate [cytosol]

56. L-asparagine transport via ABC system (periplasm)
   asn-L [periplasm] + ATP C10H12N5O13P3 [cytosol] + H2O [cytosol] → asn-L [cytosol] + ADP C10H12N5O10P2 [cytosol] + H+ [cytosol] + Phosphate [cytosol]

57. L-asparagine reversible transport via proton symport (periplasm)
   asn-L [periplasm] + H+ [periplasm] ⇌ asn-L [cytosol] + H+ [cytosol]

58. Arsenite efflux via ATP hydrolysis (periplasm), EC 3.6.3.16
   Arsenite [cytosol] + ATP C10H12N5O13P3 [cytosol] + H2O [cytosol] → Arsenite [periplasm] + ADP C10H12N5O10P2 [cytosol] + H+ [cytosol] + Phosphate [cytosol]

59. L-aspartate transport via ABC system (periplasm), EC 3.6.3.21
   asp-L [periplasm] + ATP C10H12N5O13P3 [cytosol] + H2O [cytosol] → ADP C10H12N5O10P2 [cytosol] + asp-L [cytosol] + H+ [cytosol] + Phosphate [cytosol]

60. Aspartate transport via proton symport (2 H) (periplasm)
   asp-L [periplasm] + 2 H+ [periplasm] → asp-L [cytosol] + 2 H+ [cytosol] Closed in the default model.

61. L-asparate transport via proton symport (3 H) (periplasm)
   asp-L [periplasm] + 3 H+ [periplasm] → asp-L [cytosol] + 3 H+ [cytosol]

62. L-aspartate transport in via proton symport (periplasm)
   asp-L [periplasm] + H+ [periplasm] → asp-L [cytosol] + H+ [cytosol]

63. Beta-alanine transport in via proton symport (periplasm)
   ala-B [periplasm] + H+ [periplasm] → ala-B [cytosol] + H+ [cytosol]

64. Butanesulfonate transport via ABC system (periplasm)
   Butanesulfonate [periplasm] + ATP C10H12N5O13P3 [cytosol] + H2O [cytosol] → Butanesulfonate [cytosol] + ADP C10H12N5O10P2 [cytosol] + H+ [cytosol] + Phosphate [cytosol]

65. Butyrate transport via proton symport, reversible (periplasm)
   Butyrate (n-C4:0) [periplasm] + H+ [periplasm] ⇌ Butyrate (n-C4:0) [cytosol] + H+ [cytosol]

66. Cobinamide transport via ABC system (uptake, periplasm), EC 3.6.3.33
   ATP C10H12N5O13P3 [cytosol] + Cobinamide [periplasm] + H2O [cytosol] → ADP C10H12N5O10P2 [cytosol] + Cobinamide [cytosol] + H+ [cytosol] + Phosphate [cytosol]

67. Cob(1)alamin transport via ABC system (periplasm), EC 3.6.3.33
   Cob(I)alamin [periplasm] + ATP C10H12N5O13P3 [cytosol] + H2O [cytosol] → Cob(I)alamin [cytosol] + ADP C10H12N5O10P2 [cytosol] + H+ [cytosol] + Phosphate [cytosol]

68. L-Cysteinylglycine (Cys-Gly) transport via ABC system (periplasm)
   Cys Gly C5H10N2O3S [periplasm] + ATP C10H12N5O13P3 [cytosol] + H2O [cytosol] → ADP C10H12N5O10P2 [cytosol] + Cys Gly C5H10N2O3S [cytosol] + H+ [cytosol] + Phosphate [cytosol]

69. Choline transport via ABC system (periplasm)
   Choline C5H14NO [periplasm] + ATP C10H12N5O13P3 [cytosol] + H2O [cytosol] → Choline C5H14NO [cytosol] + ADP C10H12N5O10P2 [cytosol] + H+ [cytosol] + Phosphate [cytosol]

70. Choline transport via proton symport (periplasm)
   Choline C5H14NO [periplasm] + H+ [periplasm] → Choline C5H14NO [cytosol] + H+ [cytosol]

71. CO2 transporter via diffusion (periplasm)
   CO2 [periplasm] ⇌ CO2 [cytosol]

72. Coprogen transport via ABC system (periplasm)
   Coprogen [periplasm] + ATP C10H12N5O13P3 [cytosol] + H2O [cytosol] → Coprogen [cytosol] + ADP C10H12N5O10P2 [cytosol] + H+ [cytosol] + Phosphate [cytosol]

73. L-carnitine transport via ABC system (periplasm)
   L-Carnitine [periplasm] + ATP C10H12N5O13P3 [cytosol] + H2O [cytosol] → L-Carnitine [cytosol] + ADP C10H12N5O10P2 [cytosol] + H+ [cytosol] + Phosphate [cytosol]

74. L-carnitine outward transport (H+ antiport)
   L-Carnitine [periplasm] + H+ [periplasm] ⇌ L-Carnitine [cytosol] + H+ [cytosol]

75. Carnitine/butyrobetaine antiporter (periplasm)
   L-Carnitine [periplasm] + Gamma-butyrobetaine [cytosol] → Gamma-butyrobetaine [periplasm] + L-Carnitine [cytosol] Closed in the default model.

76. Cytosine transport in via proton symport (periplasm)
   Cytosine [periplasm] + H+ [periplasm] → Cytosine [cytosol] + H+ [cytosol]

77. Crotonobetaine transport via ABC system (periplasm)
   Crotonobetaine [periplasm] + ATP C10H12N5O13P3 [cytosol] + H2O [cytosol] → ADP C10H12N5O10P2 [cytosol] + Crotonobetaine [cytosol] + H+ [cytosol] + Phosphate [cytosol]

78. Cronobetaine outward transport (H+ antiport)
   Crotonobetaine [periplasm] + H+ [periplasm] ⇌ Crotonobetaine [cytosol] + H+ [cytosol]

79. Cyanate transport via proton symport (periplasm)
   Cyanate [periplasm] + H+ [periplasm] → Cyanate [cytosol] + H+ [cytosol]

80. D-cysteine uptake via ABC system (periplasm)
   cys-D [periplasm] + ATP C10H12N5O13P3 [cytosol] + H2O [cytosol] → cys-D [cytosol] + ADP C10H12N5O10P2 [cytosol] + H+ [cytosol] + Phosphate [cytosol]

81. Cytidine transport in via proton symport (periplasm)
   Cytidine [periplasm] + H+ [periplasm] → Cytidine [cytosol] + H+ [cytosol]

82. Deoxyadenosine transport in via proton symport (periplasm)
   dad-2 [periplasm] + H+ [periplasm] → dad-2 [cytosol] + H+ [cytosol]

83. D-alanine transport in via proton symport (periplasm)
   ala-D [periplasm] + H+ [periplasm] → ala-D [cytosol] + H+ [cytosol]

84. M-diaminopimelic acid ABC transport (periplasm)
   Meso-2,6-Diaminoheptanedioate [periplasm] + ATP C10H12N5O13P3 [cytosol] + H2O [cytosol] → Meso-2,6-Diaminoheptanedioate [cytosol] + ADP C10H12N5O10P2 [cytosol] + H+ [cytosol] + Phosphate [cytosol]

85. Deoxycytidine transport in via proton symport (periplasm)
   Deoxycytidine [periplasm] + H+ [periplasm] → Deoxycytidine [cytosol] + H+ [cytosol]

86. 2-dehydro-3-deoxy-D-gluconate transport via proton symport, reversible (periplasm)
   2-Dehydro-3-deoxy-D-gluconate [periplasm] + H+ [periplasm] ⇌ 2-Dehydro-3-deoxy-D-gluconate [cytosol] + H+ [cytosol]

87. Deoxyguanosine transport in via proton symport (periplasm)
   Deoxyguanosine [periplasm] + H+ [periplasm] → Deoxyguanosine [cytosol] + H+ [cytosol]

88. Dihydroxyacetone transport via facilitated diffusion (periplasm)
   Dihydroxyacetone [periplasm] ⇌ Dihydroxyacetone [cytosol]

89. Deoxyinosine transport in via proton symport (periplasm)
   Deoxyinosine [periplasm] + H+ [periplasm] → Deoxyinosine [cytosol] + H+ [cytosol]

90. D-serine transport in via proton symport (periplasm)
   ser-D [periplasm] + H+ [periplasm] → H+ [cytosol] + ser-D [cytosol]

91. Deoxyuridine transport in via proton symport (periplasm)
   Deoxyuridine [periplasm] + H+ [periplasm] → Deoxyuridine [cytosol] + H+ [cytosol]

92. Ethanolamine transport in via proton symport
   Ethanolamine [periplasm] + H+ [periplasm] → Ethanolamine [cytosol] + H+ [cytosol]

93. Ethanesulfonate transport via ABC system (periplasm)
   Ethanesulfonate [periplasm] + ATP C10H12N5O13P3 [cytosol] + H2O [cytosol] → Ethanesulfonate [cytosol] + ADP C10H12N5O10P2 [cytosol] + H+ [cytosol] + Phosphate [cytosol]

94. Ethanol reversible transport via proton symport (periplasm)
   Ethanol [periplasm] + H+ [periplasm] ⇌ Ethanol [cytosol] + H+ [cytosol]

95. Fructose-6-phosphate transport via phosphate antiport (periplasm)
   D-Fructose 6-phosphate [periplasm] + 2 Phosphate [cytosol] → D-Fructose 6-phosphate [cytosol] + 2 Phosphate [periplasm] Closed in the default model.

96. Formaldehyde transport via diffusion (periplasm)
   Formaldehyde [periplasm] ⇌ Formaldehyde [cytosol]

97. Enterochelin transport (secretion)
   Enterochelin [cytosol] + H+ [periplasm] → Enterochelin [periplasm] + H+ [cytosol]

98. Fructoselysine transport via proton symport (periplasm)
   Fructoselysine [periplasm] + H+ [periplasm] → Fructoselysine [cytosol] + H+ [cytosol]

99. Fructose transport via PEP:Pyr PTS (f6p generating) (periplasm)
   D-Fructose [periplasm] + Phosphoenolpyruvate [cytosol] → D-Fructose 6-phosphate [cytosol] + Pyruvate [cytosol]

100. D-fructose transport via PEP:Pyr PTS (periplasm)
   D-Fructose [periplasm] + Phosphoenolpyruvate [cytosol] → D-Fructose 1-phosphate [cytosol] + Pyruvate [cytosol]

101. D-fructuronate transport via proton symport, reversible (periplasm)
   D-Fructuronate [periplasm] + H+ [periplasm] → D-Fructuronate [cytosol] + H+ [cytosol] Closed in the default model.

102. L-fucose transport via proton symport (periplasm)
   fuc-L [periplasm] + H+ [periplasm] → fuc-L [cytosol] + H+ [cytosol] Closed in the default model.

103. Fumarate transport via proton symport (2 H) (periplasm)
   Fumarate [periplasm] + 2 H+ [periplasm] → Fumarate [cytosol] + 2 H+ [cytosol] Closed in the default model.

104. Succinate:fumarate antiporter (periplasm)
   Fumarate [periplasm] + Succinate [cytosol] ⇌ Fumarate [cytosol] + Succinate [periplasm]

105. Succinate transport via proton symport (2 H) (periplasm)
   2 H+ [periplasm] + Succinate [periplasm] → 2 H+ [cytosol] + Succinate [cytosol] Closed in the default model.

106. Citrate transport via succinate antiport (periplasm)
   Citrate [periplasm] + Succinate [cytosol] → Succinate [periplasm] + Citrate [cytosol]

107. Succintate transport via proton symport (3 H) (periplasm)
   3 H+ [periplasm] + Succinate [periplasm] → 3 H+ [cytosol] + Succinate [cytosol]

108. Succinate transport out via proton antiport (periplasm)
   H+ [periplasm] + Succinate [cytosol] → H+ [cytosol] + Succinate [periplasm]

109. Tartrate/succinate antiporter (periplasm)
   tartr-L [periplasm] + Succinate [cytosol] ⇌ Succinate [periplasm] + tartr-L [cytosol]

110. Fumarate transport via proton symport (3 H) (periplasm)
   Fumarate [periplasm] + 3 H+ [periplasm] → Fumarate [cytosol] + 3 H+ [cytosol]

111. Sn-glycerol-3-phosphocholine transport via ABC system (periplasm)
   Sn-Glycero-3-phosphocholine [periplasm] + ATP C10H12N5O13P3 [cytosol] + H2O [cytosol] → Sn-Glycero-3-phosphocholine [cytosol] + ADP C10H12N5O10P2 [cytosol] + H+ [cytosol] + Phosphate [cytosol] Closed in the default model.

112. Sn-glycerol-3-phosphoethanolamine transport via ABC system (periplasm)
   Sn-Glycero-3-phosphoethanolamine [periplasm] + ATP C10H12N5O13P3 [cytosol] + H2O [cytosol] → Sn-Glycero-3-phosphoethanolamine [cytosol] + ADP C10H12N5O10P2 [cytosol] + H+ [cytosol] + Phosphate [cytosol] Closed in the default model.

113. Sn-glycerol-3-phosphoglycerol transport via ABC system (periplasm)
   Glycerophosphoglycerol [periplasm] + ATP C10H12N5O13P3 [cytosol] + H2O [cytosol] → Glycerophosphoglycerol [cytosol] + ADP C10H12N5O10P2 [cytosol] + H+ [cytosol] + Phosphate [cytosol] Closed in the default model.

114. Sn-glycerol-3-phosphoethanolamine transport via ABC system (periplasm)
   Sn-Glycero-3-phospho-1-inositol [periplasm] + ATP C10H12N5O13P3 [cytosol] + H2O [cytosol] → Sn-Glycero-3-phospho-1-inositol [cytosol] + ADP C10H12N5O10P2 [cytosol] + H+ [cytosol] + Phosphate [cytosol] Closed in the default model.

115. Sn-glycerol-3-phosphoserine transport via ABC system (periplasm)
   Glycerophosphoserine [periplasm] + ATP C10H12N5O13P3 [cytosol] + H2O [cytosol] → Glycerophosphoserine [cytosol] + ADP C10H12N5O10P2 [cytosol] + H+ [cytosol] + Phosphate [cytosol] Closed in the default model.

116. Glucose-6-phosphate transport via phosphate antiport (periplasm)
   D-Glucose 6-phosphate [periplasm] + 2 Phosphate [cytosol] → D-Glucose 6-phosphate [cytosol] + 2 Phosphate [periplasm] Closed in the default model.

117. D-galactose transport via ABC system (periplasm), EC 3.6.3.17
   ATP C10H12N5O13P3 [cytosol] + D-Galactose [periplasm] + H2O [cytosol] → D-Galactose [cytosol] + ADP C10H12N5O10P2 [cytosol] + H+ [cytosol] + Phosphate [cytosol] Closed in the default model.

118. L-galactonate transport via proton symport (periplasm)
   galctn-L [periplasm] + H+ [periplasm] → galctn-L [cytosol] + H+ [cytosol]

119. D-galactonate transport via proton symport (periplasm)
   galctn-D [periplasm] + H+ [periplasm] → galctn-D [cytosol] + H+ [cytosol]

120. D-galactarte transport via proton symport, reversible (periplasm)
   galct-D [periplasm] + H+ [periplasm] ⇌ galct-D [cytosol] + H+ [cytosol]

121. D-galactose transport in via proton symport (periplasm)
   D-Galactose [periplasm] + H+ [periplasm] → D-Galactose [cytosol] + H+ [cytosol]

122. Galactitol transport via PEP:Pyr PTS (periplasm)
   Galactitol [periplasm] + Phosphoenolpyruvate [cytosol] → Galactitol 1-phosphate [cytosol] + Pyruvate [cytosol]

123. D-galacturonate transport via proton symport, reversible (periplasm)
   D-Galacturonate [periplasm] + H+ [periplasm] ⇌ D-Galacturonate [cytosol] + H+ [cytosol]

124. D-Glucosamine 6-phosphate transport via phosphate antiport (periplasm)
   D-Glucosamine 6-phosphate [periplasm] + 2 Phosphate [cytosol] → D-Glucosamine 6-phosphate [cytosol] + 2 Phosphate [periplasm] Closed in the default model.

125. D-glucosamine transport via PEP:Pyr PTS (periplasm)
   D-Glucosamine [periplasm] + Phosphoenolpyruvate [cytosol] → D-Glucosamine 6-phosphate [cytosol] + Pyruvate [cytosol]

126. D-glucose transport via ABC system (periplasm), EC 3.6.3.17
   ATP C10H12N5O13P3 [cytosol] + glc-D [periplasm] + H2O [cytosol] → ADP C10H12N5O10P2 [cytosol] + glc-D [cytosol] + H+ [cytosol] + Phosphate [cytosol] Closed in the default model.

127. D-gluconate transport via proton symport, reversible (periplasm)
   D-Gluconate [periplasm] + H+ [periplasm] ⇌ D-Gluconate [cytosol] + H+ [cytosol]

128. D-glucose transport via PEP:Pyr PTS (periplasm)
   glc-D [periplasm] + Phosphoenolpyruvate [cytosol] → D-Glucose 6-phosphate [cytosol] + Pyruvate [cytosol]

129. D-glucarate transport via proton symport, reversible (periplasm)
   D-Glucarate [periplasm] + H+ [periplasm] ⇌ D-Glucarate [cytosol] + H+ [cytosol]

130. D-glucose transport in via proton symport (periplasm)
   glc-D [periplasm] + H+ [periplasm] → glc-D [cytosol] + H+ [cytosol]

131. D-glucuronate transport via proton symport, reversible (periplasm)
   D-Glucuronate [periplasm] + H+ [periplasm] ⇌ D-Glucuronate [cytosol] + H+ [cytosol]

132. L-glutamine transport via ABC system (periplasm), EC 3.6.3.21
   gln-L [periplasm] + ATP C10H12N5O13P3 [cytosol] + H2O [cytosol] → ADP C10H12N5O10P2 [cytosol] + gln-L [cytosol] + H+ [cytosol] + Phosphate [cytosol]

133. L-glutamate transport via ABC system (periplasm), EC 3.6.3.21
   glu-L [periplasm] + ATP C10H12N5O13P3 [cytosol] + H2O [cytosol] → ADP C10H12N5O10P2 [cytosol] + glu-L [cytosol] + H+ [cytosol] + Phosphate [cytosol]

134. 4-aminobutyrate/glutamate antiport (periplasm)
   4-Aminobutanoate [cytosol] + glu-L [periplasm] ⇌ 4-Aminobutanoate [periplasm] + glu-L [cytosol]

135. 4-aminobutyrate transport in via proton symport (periplasm)
   4-Aminobutanoate [periplasm] + H+ [periplasm] → 4-Aminobutanoate [cytosol] + H+ [cytosol]

136. L-glutamate transport via proton symport, reversible (periplasm)
   glu-L [periplasm] + H+ [periplasm] ⇌ glu-L [cytosol] + H+ [cytosol]

137. Na+/glutamate symport (periplasm)
   glu-L [periplasm] + Sodium [periplasm] → glu-L [cytosol] + Sodium [cytosol]

138. Glyceraldehyde facilitated diffusion (periplasm)
   D-Glyceraldehyde [periplasm] ⇌ D-Glyceraldehyde [cytosol]

139. Glycine betaine transport via ABC system (periplasm)
   Glycine betaine [periplasm] + ATP C10H12N5O13P3 [cytosol] + H2O [cytosol] → ADP C10H12N5O10P2 [cytosol] + Glycine betaine [cytosol] + H+ [cytosol] + Phosphate [cytosol]

140. Glycine betaine transport via proton symport (periplasm)
   Glycine betaine [periplasm] + H+ [periplasm] → Glycine betaine [cytosol] + H+ [cytosol]

141. Sn-Glycerol 3-phosphate transport via ABC system (periplasm), EC 3.6.3.20
   Glycerol 3-phosphate [periplasm] + ATP C10H12N5O13P3 [cytosol] + H2O [cytosol] → ADP C10H12N5O10P2 [cytosol] + Glycerol 3-phosphate [cytosol] + H+ [cytosol] + Phosphate [cytosol] Closed in the default model.

142. Glycerol-3-phosphate : phosphate antiporter (periplasm)
   Glycerol 3-phosphate [periplasm] + Phosphate [cytosol] → Glycerol 3-phosphate [cytosol] + Phosphate [periplasm] Closed in the default model.

143. D-glycerate transport via proton symport, reversible (periplasm)
   (R)-Glycerate [periplasm] + H+ [periplasm] ⇌ (R)-Glycerate [cytosol] + H+ [cytosol]

144. Glycolate transport via proton symport, reversible (periplasm)
   Glycolate C2H3O3 [periplasm] + H+ [periplasm] ⇌ Glycolate C2H3O3 [cytosol] + H+ [cytosol]

145. Glycolate transport via sodium symport (periplasm)
   Glycolate C2H3O3 [periplasm] + Sodium [periplasm] → Glycolate C2H3O3 [cytosol] + Sodium [cytosol]

146. Glycerol transport via channel (periplasm)
   Glycerol [cytosol] ⇌ Glycerol [periplasm]

147. Glycine transport in via proton symport (periplasm)
   Glycine [periplasm] + H+ [periplasm] → Glycine [cytosol] + H+ [cytosol]

148. Glycine transport in via sodium symport (periplasm)
   Glycine [periplasm] + Sodium [periplasm] → Glycine [cytosol] + Sodium [cytosol]

149. Guanosine transport in via proton symport (periplasm)
   Guanosine [periplasm] + H+ [periplasm] → Guanosine [cytosol] + H+ [cytosol]

150. Guanine transport in via proton symport (periplasm)
   Guanine [periplasm] + H+ [periplasm] → Guanine [cytosol] + H+ [cytosol]

151. Guanine transport via diffusion (periplasm)
   Guanine [periplasm] ⇌ Guanine [cytosol]

152. H2O transport via diffusion (periplasm)
   H2O [periplasm] ⇌ H2O [cytosol]

153. H2s transport (periplasm)
   Hydrogen sulfide [cytosol] → Hydrogen sulfide [periplasm]

154. Hydrogen transport diffusion (periplasm)
   Hydrogen [periplasm] ⇌ Hydrogen [cytosol]

155. 3-hydroxycinnamic acid transport via proton symport, reversible (periplasm)
   3-hydroxycinnamic acid [periplasm] + H+ [periplasm] ⇌ 3-hydroxycinnamic acid [cytosol] + H+ [cytosol]

156. Hexanoate transport via proton symport, reversible (periplasm)
   H+ [periplasm] + Hexanoate (n-C6:0) [periplasm] ⇌ H+ [cytosol] + Hexanoate (n-C6:0) [cytosol]

157. L-histidine transport via ABC system (periplasm), EC 3.6.3.21
   his-L [periplasm] + ATP C10H12N5O13P3 [cytosol] + H2O [cytosol] → his-L [cytosol] + ADP C10H12N5O10P2 [cytosol] + H+ [cytosol] + Phosphate [cytosol]

158. L-histidine reversible transport via proton symport (periplasm)
   H+ [periplasm] + his-L [periplasm] ⇌ H+ [cytosol] + his-L [cytosol]

159. L-homoserineserine efflux via proton symport
   hom-L [cytosol] + H+ [periplasm] → hom-L [periplasm] + H+ [cytosol]

160. 3-(3-hydroxyphenyl)propionate transport via proton symport, reversible (periplasm)
   3-(3-hydroxy-phenyl)propionate [periplasm] + H+ [periplasm] ⇌ 3-(3-hydroxy-phenyl)propionate [cytosol] + H+ [cytosol]